Pichia pastoris genome-scale metabolic model (EricAntonGarcia/AlgorithmsRPP): Folate metabolism
Organism: Komagataella pastoris
5 reactions and 1 gene.

1. Dihydroneopterin triphosphate pyrophosphatase (DNTPPA), EC 3.6.1.-
   H2O + 2-amino-4-hydroxy-6-(erythro-1,2,3-trihydroxypropyl)dihydropteridine triphosphate => diphosphate + h+ + dihydroneopterin monophosphate  (cytosol)

2. aminomethyltransferase (FOMETR), EC 2.1.2.10
   H2O + 5,10-methenyltetrahydrofolate => h+ + 5-formyltetrahydrofolate  (cytosol)

3. formyltetrahydrofolate dehydrogenase (FTHFDH), EC 1.5.1.6
   H2O + NADP+ + 10-formyltetrahydrofolate => h+ + CO2 + NADPH + tetrahydrofolate  (cytosol)

4. formyltetrahydrofolate dehydrogenase (FTHFDHm), EC 1.5.1.6
   H2O + NADP+ + 10-formyltetrahydrofolate => h+ + CO2 + NADPH + tetrahydrofolate  (mitochondria)

5. 5-formethyltetrahydrofolate cyclo-ligase, mitochondrial (FTHFCLm), EC 6.3.3.2
   ATP + 5-formyltetrahydrofolate => phosphate + ADP + 5,10-methenyltetrahydrofolate  (mitochondria)
   Genes: PAS_chr4_0247